Pyrimidine catabolism in Enterococcus faecalis UAA1180
Subsystem of AGORA2 Enterococcus faecalis UAA1180, a genome-scale metabolic model of Enterococcus faecalis UAA1180, version 2.01. It holds 11 reactions and 11 genes.

1. Cytosine Deaminase (CSND), EC 3.5.4.1
   cytosine + H2O + H+ => Ammonium + uracil  (cytosol)
   Genes: UA1_RS07080 or UA1_RS04000 or UA1_RS03955 or UA1_RS07085

2. Pyrimidine-Nucleoside Phosphorylase (Uracil) (PYNP2r), EC 2.4.2.2, 2.4.2.3
   phosphate + Uridine <=> alpha-D-Ribose 1-phosphate + uracil  (cytosol)
   Genes: UA1_RS17150

3. pyrimidine nucleoside phosphorylase cytosine (PYNP1r), EC 2.4.2.2
   cytosine + alpha-D-Ribose 1-phosphate <=> Cytidine + phosphate  (cytosol)
   Genes: UA1_RS17150

4. Cytidine Deaminase (CYTD), EC 3.5.4.5
   Cytidine + H2O + H+ => Ammonium + Uridine  (cytosol)
   Genes: UA1_RS17160

5. DCMP Deaminase (DCMPDA), EC 3.5.4.12
   dCMP + H2O + H+ <=> dUMP + Ammonium  (cytosol)
   Genes: UA1_RS12530

6. Deoxycytidine Deaminase (DCYTD), EC 3.5.4.5
   Deoxycytidine + H2O + H+ => Deoxyuridine + Ammonium  (cytosol)
   Genes: UA1_RS17160

7. NAD dependent dihydoorotic acid dehydrogenase (DHORDnad)
   (S)-dihydroorotate + NAD+ => H+ + NADH + Orotate  (cytosol)
   Genes: 1158552.3.1437_11.peg or 1158552.3.1438_10.peg

8. Dihydropyrimidinase (5, 6-Dihydrouracil) (DHPM1), EC 3.5.2.2
   5,6-dihydrouracil + H2O => N-carbamoyl-beta-alaninate + H+  (cytosol)
   Genes: UA1_RS12975

9. Dihydropyrimidinase (Dihydrothymine) (DHPM2), EC 3.5.2.2
   5,6-dihydrothymine + H2O => 3-Ureidoisobutyrate + H+  (cytosol)
   Genes: UA1_RS12975

10. DUTP Diphosphatase (DUTPDP), EC 3.6.1.-, 3.6.1.23, 3.6.1.9
   dUTP + H2O => dUMP + H+ + Diphosphate  (cytosol)
   Genes: UA1_RS16755

11. 5-Methylcytosine aminohydrolase (MCSNAH1r), EC 3.5.4.1
   5-Methylcytosine + H2O + H+ => Ammonium + Thymine  (cytosol)
   Genes: UA1_RS03955 or UA1_RS07085 or UA1_RS04000 or UA1_RS07080

Genes: UA1_RS07080, UA1_RS04000, UA1_RS03955, UA1_RS07085, UA1_RS17160, UA1_RS12530, 1158552.3.1437_11.peg, 1158552.3.1438_10.peg, UA1_RS12975, UA1_RS16755, UA1_RS17150